One subsystem of Cecum.out.p_ctg.gfa.seq.fa.len.circular.fa.120 (ParkinsonLab/ChickenGIT_modeling), a genome-scale metabolic model of an organism or community that the file does not name: 3 reactions and 2 genes.

reaction | equation | compartment | EC | gene rule | PMID
L-glutamine:D-fructose-6-phosphate isomerase (deaminating) | L-Glutamine + D-fructose-6-phosphate <-> L-Glutamate + D-Glucosamine phosphate | cytosol | 2.6.1.16, 5.3.1.19 | Cecum_out_p_ctg_gfa_seq_fa_len_circular__1335164_1336990 | -
L-glutamine:D-fructose-6-phosphate isomerase (deaminating) | L-Glutamine + 6-O-phosphonato-beta-D-fructofuranose <-> L-Glutamate + D-Glucosamine phosphate | cytosol | 2.6.1.16, 5.3.1.19 | Cecum_out_p_ctg_gfa_seq_fa_len_circular__1335164_1336990 | -
D-Glucosamine 1-phosphate 1,6-phosphomutase | D-Glucosamine1-phosphate <-> D-Glucosamine phosphate | cytosol | 5.4.2.10 | Cecum_out_p_ctg_gfa_seq_fa_len_circular__1792712_1791357 | -

Subsystem: CMP-legionaminate biosynthesis I